CoA synthesis in Escherichia coli P0304816 5
Subsystem of AGORA2 Escherichia coli P0304816 5, a genome-scale metabolic model of Escherichia coli P0304816 5, version 2.01. It holds 12 reactions and 10 genes.

1. 3-methyl-2-oxobutanoate hydroxymethyltransferase, EC 2.1.2.11
   3-methyl-2-oxobutanoate + Water + 5,10-Methylenetetrahydrofolate → 2-Dehydropantoate + 5,6,7,8-Tetrahydrofolate  (cytosol)
   Genes: 1116181.3.508.peg
   MetaNetX MNXR3626

2. 2-dehydropantoate 2-reductase, EC 1.1.1.169
   2-Dehydropantoate + proton + Nicotinamide adenine dinucleotide phosphate - reduced → Nicotinamide adenine dinucleotide phosphate + (R)-Pantoate  (cytosol)
   Genes: 1116181.3.885.peg

3. pantothenate synthase, EC 6.3.2.1
   beta-alanine + ATP + (R)-Pantoate → AMP + proton + (R)-Pantothenate + Diphosphate  (cytosol)
   Genes: 1116181.3.507.peg
   MetaNetX MNXR4088

4. Pantothenate Kinase, EC 2.7.1.33
   ATP + (R)-Pantothenate → D-4-Phosphopantothenate + ADP + proton  (cytosol)
   Genes: 1116181.3.3958_7.peg
   Rhea 16376; KEGG R03018; MetaNetX MNXR103050

5. Phosphopantothenate-Cysteine Ligase, EC 6.3.2.-, 6.3.2.5
   D-4-Phosphopantothenate + ATP + L-cysteine → N-((R)-4-Phosphopantothenoyl)-L-cysteine + AMP + proton + Diphosphate  (cytosol)
   Genes: ECP03048165_RS22040
   Rhea 25159; KEGG R04230; MetaNetX MNXR103120

6. Phosphopantothenoylcysteine Decarboxylase, EC 4.1.1.36
   N-((R)-4-Phosphopantothenoyl)-L-cysteine + proton → Carbon dioxide + Pantetheine 4-phosphate  (cytosol)
   Genes: 1116181.3.4303.peg
   Rhea 16796; KEGG R03269; MetaNetX MNXR103098

7. Phosphopantetheine Adenylyltransferase (Ec 2.7.7.3)
   ATP + proton + Pantetheine 4-phosphate → Dephospho-CoA + Diphosphate  (cytosol)
   Genes: 1116181.3.4298_15.peg
   MetaNetX MNXR4514

8. Dephospho Coenzyme A Kinase, EC 2.7.1.24
   ATP + Dephospho-CoA → ADP + Coenzyme A + proton  (cytosol)
   Genes: 1116181.3.477_12.peg
   Rhea 18248; KEGG R00130; MetaNetX MNXR97762

9. ATP:Pantothenate 4-Phosphotransferase, EC 2.7.1.33
   ATP + pantetheine ⇌ ADP + proton + Pantetheine 4-phosphate  (cytosol)
   Genes: 1116181.3.3958_7.peg
   MetaNetX MNXR5843

10. (R)-4-Phosphopantothenate:L-Cysteine Ligase Ec:6.3.2.5
   D-4-Phosphopantothenate + CTP + L-cysteine → N-((R)-4-Phosphopantothenoyl)-L-cysteine + CMP + proton + Diphosphate  (cytosol)
   Genes: 1116181.3.4303.peg
   MetaNetX MNXR4400

11. acyl-carrier protein synthase, EC 2.7.8.7
   apoprotein + Coenzyme A → acyl carrier protein + proton + adenosine 3,5-bismonophosphate(4-)  (cytosol)
   Genes: ECP03048165_RS16475
   MetaNetX MNXR81542

12. [acyl-carrier-protein] phosphodiesterase, EC 3.1.4.14
   acyl carrier protein + Water → apoprotein + proton + Pantetheine 4-phosphate  (cytosol)
   Genes: ECP03048165_RS04535
   MetaNetX MNXR81549